Histidine metabolism in Serratia marcescens WW4
Subsystem of AGORA2 Serratia marcescens WW4, a genome-scale metabolic model of Serratia marcescens WW4, version 2.01. It holds 18 reactions and 17 genes.

reaction | equation | compartment | EC | gene rule | PMID
ATPPRT: ATP phosphoribosyltransferase | ATP + 5-Phospho-alpha-D-ribose 1-diphosphate → Diphosphate + 1-(5-Phosphoribosyl)-ATP | cytosol | 2.4.2.17 | SMWW4_RS08130 | -
PRATPP: phosphoribosyl-ATP pyrophosphatase | H2O + 1-(5-Phosphoribosyl)-ATP → H+ + Diphosphate + 1-(5-Phosphoribosyl)-AMP | cytosol | 3.6.1.31 | SMWW4_RS08095 and SMWW4_RS08095 | -
PRAMPC: phosphoribosyl-AMP cyclohydrolase | H2O + 1-(5-Phosphoribosyl)-AMP → 1-(5-Phosphoribosyl)-5-[(5-phosphoribosylamino)methylideneamino]imidazole-4-carboxamide | cytosol | 3.5.4.19 | SMWW4_RS08095 and SMWW4_RS08095 | -
PRMICI: 1-(5-phosphoribosyl)-5-[(5-phosphoribosylamino)methylideneamino)imidazole-4-carboxamide isomerase | 1-(5-Phosphoribosyl)-5-[(5-phosphoribosylamino)methylideneamino]imidazole-4-carboxamide ⇌ 5-[(5-phospho-1-deoxyribulos-1-ylamino)methylideneamino]-1-(5-phosphoribosyl)imidazole-4-carboxamide | cytosol | 5.3.1.16 | SMWW4_RS08105 | -
IG3PS: Imidazole-glycerol-3-phosphate synthase | L-glutamine + 5-[(5-phospho-1-deoxyribulos-1-ylamino)methylideneamino]-1-(5-phosphoribosyl)imidazole-4-carboxamide → 5-Amino-1-(5-Phospho-D-ribosyl)imidazole-4-carboxamide + D-erythro-1-(Imidazol-4-yl)glycerol 3-phosphate + L-glutamate + H+ | cytosol | 2.4.2.- | SMWW4_RS08110 and SMWW4_RS08100 | -
IGPDH: imidazoleglycerol-phosphate dehydratase | D-erythro-1-(Imidazol-4-yl)glycerol 3-phosphate → H2O + 3-(Imidazol-4-yl)-2-oxopropyl phosphate | cytosol | 4.2.1.19 | SMWW4_RS08115 | -
HSTPTr: Histidinol-phosphate aminotransferase (EC 2.6.1.9) | 2-Oxoglutarate + L-Histidinol phosphate ⇌ L-glutamate + 3-(Imidazol-4-yl)-2-oxopropyl phosphate | cytosol | 2.6.1.9 | unknown gene and SMWW4_RS08120 | -
NFORGLUAH: Nforglu[c] amidohydrolase | H2O + N-Formyl-L-glutamate ⇌ Formate + L-glutamate | cytosol | 3.5.1.68 | SMWW4_RS10640 | -
HISTP: histidinol-phosphatase | H2O + L-Histidinol phosphate → L-Histidinol + phosphate | cytosol | 3.1.3.15 | SMWW4_RS08115 | -
HISTDOX: L-histidinol:NAD+ oxidoreductase | L-Histidinol + NAD+ ⇌ H+ + L-Histidinal + NADH | cytosol | - | SMWW4_RS08125 | -
HISTLOX: L-histidinal:NAD+ oxidoreductase | H2O + L-Histidinal + NAD+ → 2 H+ + L-histidine + NADH | cytosol | - | SMWW4_RS08125 | -
HISD: Histidase | L-histidine → Ammonium + Urocanate | cytosol | 4.3.1.3 | SMWW4_RS04010 | -
URCN: Urocanase | H2O + Urocanate → 4-Imidazolone-5-propanoate | cytosol | 4.2.1.49 | SMWW4_RS04015 | -
IZPN: Imidazolonepropionase | 4-Imidazolone-5-propanoate + H2O → N-Formimidoyl-L-glutamate + H+ | cytosol | 3.5.2.7 | SMWW4_RS10645 | -
FGLU: formimidoylglutamase | N-Formimidoyl-L-glutamate + H2O + H+ → Formamide + L-glutamate | cytosol | 3.5.3.8 | - | -
NFLGLNH: N-Formimino-L-glutamate iminohydrolase | N-Formimidoyl-L-glutamate + H2O + H+ ⇌ N-Formyl-L-glutamate + Ammonium | cytosol | 3.5.3.8 | SMWW4_RS10655 | -
IMACTD: Imidazole Acetaldeyde Dehydrogenase | H2O + imidazole-4-acetaldehyde + NAD+ → 2 H+ + imidazol-4-ylacetate + NADH | cytosol | 1.2.1.3 | SMWW4_RS12140 or SMWW4_RS20520 or SMWW4_RS16320 | -
INHINDH: iad[c] amidohydrolase | H2O + Indole-3-acetamide → indole-3-acetate + Ammonium | cytosol | 3.5.1.4 | SMWW4_RS04450 | -

Genes: SMWW4_RS08130, SMWW4_RS04010, SMWW4_RS08125, SMWW4_RS08115, SMWW4_RS08120, SMWW4_RS08110, SMWW4_RS08100, SMWW4_RS12140, SMWW4_RS20520, SMWW4_RS16320, SMWW4_RS04450, SMWW4_RS10645, SMWW4_RS10655, SMWW4_RS10640, SMWW4_RS08095, SMWW4_RS08105, SMWW4_RS04015